17453 (SBRG/Pseudomonas_putida_GEMs): Aromatic Compounds Degradation, B Ketoadipate pathway
Organism: an organism or community that the file does not name
16 reactions and 29 genes.
The model file names no subsystems; reactions are grouped by the subsystem or pathway that their identifiers have in BiGG, VMH, KEGG or MetaCyc, so a group may be only a fragment of its pathway.

1. benzoate 1 2 dioxygenase (BZ12DOX), EC 1.14.12.10
   Benzoate + H+ + Nicotinamide adenine dinucleotide - reduced + O2 → Cis-1,2-Dihydroxycyclohexa-3,5-diene-1-carboxylate + Nicotinamide adenine dinucleotide  (cytosol)
   Genes: (pWW0_102 and pWW0_101 and pWW0_100) or (PP_3161 and PP_3162 and PP_3163)

2. 1 2 dihydrodihydroxybenzoate dehydrogenase (BZDIOLDH), EC 1.3.1.25
   Cis-1,2-Dihydroxycyclohexa-3,5-diene-1-carboxylate + Nicotinamide adenine dinucleotide → Catechol + CO2 + Nicotinamide adenine dinucleotide - reduced  (cytosol)
   Genes: PP_3164 or pWW0_099

3. catechol 1 2 dioxygenase (CATDOX), EC 1.13.11.1
   Catechol + O2 → Cis,cis-Muconate + 2 H+  (cytosol)
   Genes: 12633_03235

4. muconate cycloisomerase (MUCCYCI), EC 5.5.1.1
   Cis,cis-Muconate + H+ ⇌ Mucolactone  (cytosol)
   Genes: 12633_03237

5. mucolactone isomerase (MUCLI), EC 5.3.3.4
   Mucolactone ⇌ 5-Oxo-4,5-dihydrofuran-2-acetate  (cytosol)
   Genes: PP_3714

6. 3 oxoadipate enol lactone hydrolase (OXOAEL), EC 3.1.1.24
   5-Oxo-4,5-dihydrofuran-2-acetate + H2O → 3-Oxoadipate + H+  (cytosol)
   Genes: PP_1380 or 12633_03177 or 12633_04083 or 12633_05126

7. 3 oxoadipate CoA transferase (3OADPCOAT), EC 2.8.3.6
   3-Oxoadipate + Succinyl-CoA → 3-Oxoadipyl-CoA + Succinate  (cytosol)
   Genes: (PP_3951 and PP_3952) or 31800_03943

8. coniferyl alcohol dehydrogenase (COALCDH)
   Coniferol + Nicotinamide adenine dinucleotide → Coniferyl aldehyde + H+ + Nicotinamide adenine dinucleotide - reduced  (cytosol)
   Genes: PP_2426

9. coniferyl aldehyde dehydrogenase (COALDDH), EC 1.2.1.68
   Coniferyl aldehyde + H2O + Nicotinamide adenine dinucleotide → Ferulate + 2 H+ + Nicotinamide adenine dinucleotide - reduced  (cytosol)
   Genes: 12633_05238

10. dehydroshikimate dehydratase (DHSKDH), EC 4.2.1.118
   3-Dehydroshikimate → 3,4-Dihydroxybenzoate + H2O  (cytosol)
   Genes: PP_2554 or 12633_04107

11. protocatechuate 3 4 dioxygenase (PCADYOX), EC 1.13.11.3
   3,4-Dihydroxybenzoate + O2 → Cis,cis-Butadiene-1,2,4-tricarboxylate + 2 H+  (cytosol)
   Genes: 12633_04675

12. 3 carboxy cis cis muconate cycloisomerase (MUCCY_kt), EC 5.5.1.2
   Cis,cis-Butadiene-1,2,4-tricarboxylate + H+ → 4-Carboxymuconolactone  (cytosol)
   Genes: 12633_04445

13. 4 carboxymuconolactone decarboxylase (4CMLCL_kt), EC 4.1.1.44
   4-Carboxymuconolactone + H+ → 5-Oxo-4,5-dihydrofuran-2-acetate + CO2  (cytosol)
   Genes: PP_1381 or PP_3648

14. VanillinNAD oxidoreductase (VNDH), EC 1.2.1.67
   H2O + Nicotinamide adenine dinucleotide + Vanillin → 2 H+ + Nicotinamide adenine dinucleotide - reduced + Vanillate  (cytosol)
   Genes: PP_3357

15. vanillateoxygen oxidoreductase demethylating (VNTDM), EC 1.14.13.82
   H+ + Nicotinamide adenine dinucleotide - reduced + O2 + Vanillate → 3,4-Dihydroxybenzoate + Formaldehyde + H2O + Nicotinamide adenine dinucleotide  (cytosol)
   Genes: PP_3736 and PP_3737

16. Vanillin NAD oxidoreductase 34dhbald (VNDH_3), EC 1.2.1.67
   3,4-dihydroxybenzaldehyde + H2O + Nicotinamide adenine dinucleotide → 3,4-Dihydroxybenzoate + 2 H+ + Nicotinamide adenine dinucleotide - reduced  (cytosol)
   Genes: PP_3357

Genes: PP_3951, PP_3952, 31800_03943, PP_1381, PP_3648, pWW0_102, pWW0_101, pWW0_100, PP_3161, PP_3162, PP_3163, PP_3164, pWW0_099, 12633_03235, PP_2426, 12633_05238, PP_2554, 12633_04107, 12633_03237, 12633_04445, PP_3714, PP_1380, 12633_03177, 12633_04083, 12633_05126, 12633_04675, PP_3357, PP_3736, PP_3737